Flagellar assembly - Helicobacter pylori 52
KEGG pathway hpz02040
Organism: Helicobacter pylori 52 (Prokaryotes > Bacteria > Campylobacterota > Helicobacter)
The steps and any description are KEGG's general ones. This genome's genes are matched to them by orthology.
Class: Cellular Processes > Cell motility

[Genes]
* flgA (HPKB_1381): flagellar basal body P-ring formation protein FlgA [K02386]
* flgB (HPKB_1482): flagellar basal-body rod protein FlgB [K02387]
* flgC (HPKB_1481): flagellar basal-body rod protein FlgC [K02388]
* flgD (HPKB_0874): flagellar basal-body rod modification protein FlgD [K02389]
* flgE (HPKB_0479): flagellar hook protein FlgE [K02390]
* flgG (HPKB_0361): flagellar basal-body rod protein FlgF [K02391]
* flgG (HPKB_1507): flagellar basal-body rod protein FlgG [K02392]
* flgH (HPKB_0332): flagellar L-ring protein FlgH [K02393]
* flgI (HPKB_0256): flagellar P-ring protein FlgI [K02394]
* HPKB_0255: peptidoglycan hydrolase FlgJ [K02395]
* flgK (HPKB_1049): flagellar hook-associated protein 1 [K02396]
* flgL (HPKB_0306): flagellar hook-associated protein 3 FlgL [K02397]
* flhA (HPKB_0411): flagellar biosynthesis protein FlhA [K02400]
* flhB (HPKB_0580): flagellar biosynthesis protein FlhB [K02401]
* fliA (HPKB_0420): RNA polymerase sigma factor FliA [K02405]
* HPKB_0127: flagellin B [K02406]
* fliD (HPKB_0595): flagellar hook-associated protein 2 [K02407]
* fliE (HPKB_1480): flagellar hook-basal body complex protein FliE [K02408]
* fliF (HPKB_0354): flagellar M-ring protein FliF [K02409]
* fliG (HPKB_0355): flagellar motor switch protein FliG [K02410]
* fliH (HPKB_0356): flagellar assembly protein FliH [K02411]
* fliI (HPKB_1319): flagellum-specific ATP synthase [K02412; EC 7.4.2.8]
* HPKB_0873: flagellar hook-length control protein FliK [K02414]
* fliL (HPKB_0541): flagellar protein FliL [K02415]
* fliM (HPKB_0421): flagellar motor switch protein FliM [K02416]
* fliP (HPKB_0664): flagellar biosynthesis protein FliP [K02419]
* fliQ (HPKB_1318): flagellar biosynthesis protein FliQ [K02420]
* fliR (HPKB_0180): flagellar biosynthesis protein FliR [K02421]
* fliS (HPKB_0594): flagellar secretion chaperone FliS [K02422]
* HPKB_0908: L-cystine transport system substrate-binding protein [K02424]
* HPKB_0535: chemotaxis protein MotA [K02556]
* motB (HPKB_0534): chemotaxis protein MotB [K02557]
* rpoD (HPKB_0100): RNA polymerase primary sigma factor [K03086]
* rpoN (HPKB_0635): RNA polymerase sigma-54 factor [K03092]
* HPKB_0508: outer membrane protein FlgP [K09860]
